AGORA2 Helicobacter pylori Hp H 23: Thiamine metabolism
Organism: Helicobacter pylori Hp H 23
7 reactions and 11 genes.
Reactions are grouped by the subsystem they have in other AGORA2 strains.

- 4-Methyl-5-(2-hydroxyethyl)-thiazole + ATP => 4-Methyl-5-(2-phosphoethyl)-thiazole + ADP + proton in the cytoplasm. hydroxyethylthiazole kinase (EC 2.7.1.50), encoded by WP_000910627.1 or AYS70_RS03805.
- 2-Methyl-4-amino-5-hydroxymethylpyrimidine diphosphate + 4-Methyl-5-(2-phosphoethyl)-thiazole + proton => Diphosphate + Thiamin monophosphate in the cytoplasm. thiamine-phosphate diphosphorylase (EC 2.5.1.3), encoded by AYS70_RS03795.
- 2-Methyl-4-amino-5-hydroxymethylpyrimidine diphosphate + 4-Methyl-5-[2-(phosphonooxy)ethyl]-1,3-thiazole-2-carboxylate + 2 proton <=> Carbon dioxide + Diphosphate + Thiamin monophosphate in the cytoplasm. Thiamine-phosphate diphosphorylase, encoded by 992068.3.793_5.peg.
- 4-Amino-5-hydroxymethyl-2-methylpyrimidine + ATP => 4-Amino-2-methyl-5-phosphomethylpyrimidine + ADP + proton in the cytoplasm. hydroxymethylpyrimidine kinase (ATP) (EC 2.7.1.49), encoded by AYS70_RS03800.
- 4-Amino-2-methyl-5-phosphomethylpyrimidine + ATP => 2-Methyl-4-amino-5-hydroxymethylpyrimidine diphosphate + ADP in the cytoplasm. phosphomethylpyrimidine kinase (EC 2.7.4.7), encoded by 992068.3.794_18.peg.
- ATP + L-cysteine + 1-deoxy-D-xylulose 5-phosphate + L-tyrosine => 4-Hydroxy-benzyl alcohol + 4-Methyl-5-(2-phosphoethyl)-thiazole + L-alanine + AMP + Carbon dioxide + Water + proton + Diphosphate in the cytoplasm. thiazole phosphate synthesis, encoded by (AYS70_RS01990 or WP_001201076.1 or AYS70_RS02870) and unknown gene and AYS70_RS03645 and unknown genes.
- ATP + Thiamin => AMP + proton + Thiamine diphosphate in the cytoplasm. Thiamin Pyrophosphokinase (Ec 2.7.6.2), encoded by AYS70_RS07205.

Genes: WP_000910627.1, AYS70_RS03805, AYS70_RS03800, 992068.3.794_18.peg, AYS70_RS01990, WP_001201076.1, AYS70_RS02870, AYS70_RS03645, AYS70_RS07205, AYS70_RS03795, 992068.3.793_5.peg